Pathway: Biosynthesis of secondary metabolites - Haemophilus influenzae 10810 (serotype b) (part 1 of 2)
KEGG pathway hiu01110
Organism: Haemophilus influenzae 10810 (serotype b) (Prokaryotes > Bacteria > other Gammaproteobacteria > Haemophilus)
Projected from a reference pathway through KEGG orthologs, so not all of it need apply to this organism.
Class: Pathway map

## Valine/isoleucine biosynthesis, pyruvate => valine / 2-oxobutanoate => isoleucine (module M00019, complete in this genome)
(1) Pyruvate <=> (S)-2-Acetolactate. (S)-2-Acetolactate + CO2 <=> 2 Pyruvate (R00226, EC 2.2.1.6). Catalysed by acetolactate synthase I/II/III large subunit: HIB_17670; acetolactate synthase I/III small subunit: HIB_17660.
(2) (S)-2-Acetolactate <=> 3-Hydroxy-3-methyl-2-oxobutanoic acid (R05071, EC 1.1.1.86). Catalysed by ketol-acid reductoisomerase: HIB_08120.
(3) 3-Hydroxy-3-methyl-2-oxobutanoic acid <=> (R)-2,3-Dihydroxy-3-methylbutanoate. (R)-2,3-Dihydroxy-3-methylbutanoate + NADP+ <=> 3-Hydroxy-3-methyl-2-oxobutanoic acid + NADPH + H+ (R04440, EC 1.1.1.86). Catalysed by ketol-acid reductoisomerase: HIB_08120.
  Alternative to steps 2-3: (S)-2-Acetolactate => (R)-2,3-Dihydroxy-3-methylbutanoate. (R)-2,3-Dihydroxy-3-methylbutanoate + NADP+ <=> (S)-2-Acetolactate + NADPH + H+ (R04439, EC 1.1.1.86). Catalysed by ketol-acid reductoisomerase: HIB_08120.
(4) (R)-2,3-Dihydroxy-3-methylbutanoate <=> 3-Methyl-2-oxobutanoic acid. (R)-2,3-Dihydroxy-3-methylbutanoate <=> 3-Methyl-2-oxobutanoic acid + H2O (R04441, EC 4.2.1.9). Catalysed by dihydroxy-acid dehydratase: HIB_08710.
(5) 3-Methyl-2-oxobutanoic acid <=> L-Valine. L-Valine + 2-Oxoglutarate <=> 3-Methyl-2-oxobutanoic acid + L-Glutamate (R01214, EC 2.6.1.42). Catalysed by branched-chain amino acid aminotransferase: HIB_13510.
(6) New starting compound: 2-Oxobutanoate <=> (S)-2-Aceto-2-hydroxybutanoate. Pyruvate + 2-Oxobutanoate <=> (S)-2-Aceto-2-hydroxybutanoate + CO2 (R08648, EC 2.2.1.6). Catalysed by acetolactate synthase I/II/III large subunit: HIB_17670; acetolactate synthase I/III small subunit: HIB_17660.
(7) (S)-2-Aceto-2-hydroxybutanoate <=> (R)-3-Hydroxy-3-methyl-2-oxopentanoate (R05069, EC 1.1.1.86). Catalysed by ketol-acid reductoisomerase: HIB_08120.
(8) (R)-3-Hydroxy-3-methyl-2-oxopentanoate <=> (R)-2,3-Dihydroxy-3-methylpentanoate. (R)-2,3-Dihydroxy-3-methylpentanoate + NADP+ <=> (R)-3-Hydroxy-3-methyl-2-oxopentanoate + NADPH + H+ (R05068, EC 1.1.1.86). Catalysed by ketol-acid reductoisomerase: HIB_08120.
(9) (R)-2,3-Dihydroxy-3-methylpentanoate <=> (S)-3-Methyl-2-oxopentanoic acid. (R)-2,3-Dihydroxy-3-methylpentanoate <=> (S)-3-Methyl-2-oxopentanoic acid + H2O (R05070, EC 4.2.1.9). Catalysed by dihydroxy-acid dehydratase: HIB_08710.
(10) (S)-3-Methyl-2-oxopentanoic acid <=> L-Isoleucine. L-Isoleucine + 2-Oxoglutarate <=> (S)-3-Methyl-2-oxopentanoic acid + L-Glutamate (R02199, EC 2.6.1.42). Catalysed by branched-chain amino acid aminotransferase: HIB_13510.

## Histidine biosynthesis, PRPP => histidine (module M00026, complete in this genome)
(1) 5-Phospho-alpha-D-ribose 1-diphosphate <=> 1-(5-Phospho-D-ribosyl)-ATP. 1-(5-Phospho-D-ribosyl)-ATP + Diphosphate <=> ATP + 5-Phospho-alpha-D-ribose 1-diphosphate (R01071, EC 2.4.2.17). Catalysed by ATP phosphoribosyltransferase: HIB_05980.
(2) 1-(5-Phospho-D-ribosyl)-ATP <=> Phosphoribosyl-AMP. 1-(5-Phospho-D-ribosyl)-ATP + H2O <=> Phosphoribosyl-AMP + Diphosphate (R04035, EC 3.6.1.31). Catalysed by phosphoribosyl-AMP cyclohydrolase / phosphoribosyl-ATP pyrophosphohydrolase: HIB_06050.
(3) Phosphoribosyl-AMP <=> 5-(5-Phospho-D-ribosylaminoformimino)-1-(5-phosphoribosyl)-imidazole-4-carboxamide. Phosphoribosyl-AMP + H2O <=> 5-(5-Phospho-D-ribosylaminoformimino)-1-(5-phosphoribosyl)-imidazole-4-carboxamide (R04037, EC 3.5.4.19). Catalysed by phosphoribosyl-AMP cyclohydrolase / phosphoribosyl-ATP pyrophosphohydrolase: HIB_06050.
(4) 5-(5-Phospho-D-ribosylaminoformimino)-1-(5-phosphoribosyl)-imidazole-4-carboxamide <=> N-(5'-Phospho-D-1'-ribulosylformimino)-5-amino-1-(5''-phospho-D-ribosyl)-4-imidazolecarboxamide (R04640, EC 5.3.1.16). Catalysed by phosphoribosylformimino-5-aminoimidazole carboxamide ribotide isomerase: HIB_06030.
(5) N-(5'-Phospho-D-1'-ribulosylformimino)-5-amino-1-(5''-phospho-D-ribosyl)-4-imidazolecarboxamide <=> D-erythro-1-(Imidazol-4-yl)glycerol 3-phosphate. N-(5'-Phospho-D-1'-ribulosylformimino)-5-amino-1-(5''-phospho-D-ribosyl)-4-imidazolecarboxamide + L-Glutamine <=> D-erythro-1-(Imidazol-4-yl)glycerol 3-phosphate + 1-(5'-Phosphoribosyl)-5-amino-4-imidazolecarboxamide + L-Glutamate (R04558, EC 4.3.2.10). Catalysed by imidazole glycerol-phosphate synthase subunit HisF: HIB_06040; imidazole glycerol-phosphate synthase subunit HisH: HIB_06020.
(6) D-erythro-1-(Imidazol-4-yl)glycerol 3-phosphate <=> 3-(Imidazol-4-yl)-2-oxopropyl phosphate. D-erythro-1-(Imidazol-4-yl)glycerol 3-phosphate <=> 3-(Imidazol-4-yl)-2-oxopropyl phosphate + H2O (R03457, EC 4.2.1.19). Catalysed by imidazoleglycerol-phosphate dehydratase / histidinol-phosphatase: HIB_06010.
(7) 3-(Imidazol-4-yl)-2-oxopropyl phosphate <=> L-Histidinol phosphate. L-Histidinol phosphate + 2-Oxoglutarate <=> 3-(Imidazol-4-yl)-2-oxopropyl phosphate + L-Glutamate (R03243, EC 2.6.1.9). Catalysed by histidinol-phosphate aminotransferase: HIB_06000, HIB_13230.
(8) L-Histidinol phosphate <=> L-Histidinol. L-Histidinol phosphate + H2O <=> L-Histidinol + Orthophosphate (R03013, EC 3.1.3.15). Catalysed by imidazoleglycerol-phosphate dehydratase / histidinol-phosphatase: HIB_06010.
(9) L-Histidinol <=> L-Histidinal. L-Histidinol + NAD+ <=> L-Histidinal + NADH + H+ (R03012, EC 1.1.1.23). Catalysed by histidinol dehydrogenase: HIB_05990.
(10) L-Histidinal <=> L-Histidine. L-Histidinal + H2O + NAD+ <=> L-Histidine + NADH + H+ (R01163, EC 1.1.1.23). Catalysed by histidinol dehydrogenase: HIB_05990.

## Shikimate pathway, phosphoenolpyruvate + erythrose-4P => chorismate (module M00022, complete in this genome)
(1) Phosphoenolpyruvate + D-Erythrose 4-phosphate <=> 2-Dehydro-3-deoxy-D-arabino-heptonate 7-phosphate. Phosphoenolpyruvate + D-Erythrose 4-phosphate + H2O <=> 2-Dehydro-3-deoxy-D-arabino-heptonate 7-phosphate + Orthophosphate (R01826, EC 2.5.1.54). Catalysed by 3-deoxy-7-phosphoheptulonate synthase: HIB_17050.
(2) 2-Dehydro-3-deoxy-D-arabino-heptonate 7-phosphate <=> 3-Dehydroquinate. 2-Dehydro-3-deoxy-D-arabino-heptonate 7-phosphate <=> 3-Dehydroquinate + Orthophosphate (R03083, EC 4.2.3.4). Catalysed by 3-dehydroquinate synthase: HIB_02600.
(3) 3-Dehydroquinate <=> 3-Dehydroshikimate. 3-Dehydroquinate <=> 3-Dehydroshikimate + H2O (R03084, EC 4.2.1.10). Catalysed by 3-dehydroquinate dehydratase II: HIB_11080.
(4) 3-Dehydroshikimate <=> Shikimate. Shikimate + NADP+ <=> 3-Dehydroshikimate + NADPH + H+ (R02413, EC 1.1.1.25). Catalysed by shikimate dehydrogenase: HIB_07350, HIB_07850.
(5) Shikimate <=> Shikimate 3-phosphate. ATP + Shikimate <=> ADP + Shikimate 3-phosphate (R02412, EC 2.7.1.71). Catalysed by shikimate kinase: HIB_02590.
(6) Shikimate 3-phosphate <=> 5-O-(1-Carboxyvinyl)-3-phosphoshikimate. Phosphoenolpyruvate + Shikimate 3-phosphate <=> Orthophosphate + 5-O-(1-Carboxyvinyl)-3-phosphoshikimate (R03460, EC 2.5.1.19). Catalysed by 3-phosphoshikimate 1-carboxyvinyltransferase: HIB_17720.
(7) 5-O-(1-Carboxyvinyl)-3-phosphoshikimate <=> Chorismate. 5-O-(1-Carboxyvinyl)-3-phosphoshikimate <=> Chorismate + Orthophosphate (R01714, EC 4.2.3.5). Catalysed by chorismate synthase: HIB_02480.

## Tryptophan biosynthesis, chorismate => tryptophan (module M00023, complete in this genome)
(1) Chorismate <=> Anthranilate. Chorismate + Ammonia <=> Anthranilate + Pyruvate + H2O (R00985, EC 4.1.3.27). Catalysed by anthranilate synthase component I: HIB_15570; anthranilate synthase component II: HIB_15580. Alternatively: Chorismate + L-Glutamine <=> Anthranilate + Pyruvate + L-Glutamate (R00986, EC 4.1.3.27). Catalysed by anthranilate synthase component I: HIB_15570; anthranilate synthase component II: HIB_15580.
(2) Anthranilate <=> N-(5-Phospho-D-ribosyl)anthranilate. N-(5-Phospho-D-ribosyl)anthranilate + Diphosphate <=> Anthranilate + 5-Phospho-alpha-D-ribose 1-diphosphate (R01073, EC 2.4.2.18). Catalysed by anthranilate phosphoribosyltransferase: HIB_15600.
(3) N-(5-Phospho-D-ribosyl)anthranilate <=> 1-(2-Carboxyphenylamino)-1-deoxy-D-ribulose 5-phosphate (R03509, EC 5.3.1.24). Catalysed by indole-3-glycerol phosphate synthase / phosphoribosylanthranilate isomerase: HIB_15610.
(4) 1-(2-Carboxyphenylamino)-1-deoxy-D-ribulose 5-phosphate <=> Indoleglycerol phosphate. 1-(2-Carboxyphenylamino)-1-deoxy-D-ribulose 5-phosphate <=> Indoleglycerol phosphate + CO2 + H2O (R03508, EC 4.1.1.48). Catalysed by indole-3-glycerol phosphate synthase / phosphoribosylanthranilate isomerase: HIB_15610.
(5) Indoleglycerol phosphate <=> L-Tryptophan. L-Serine + Indoleglycerol phosphate <=> L-Tryptophan + D-Glyceraldehyde 3-phosphate + H2O (R02722, EC 4.2.1.20). Catalysed by tryptophan synthase alpha chain: HIB_16360; tryptophan synthase beta chain: HIB_16350.

## Threonine biosynthesis, aspartate => homoserine => threonine (module M00018, complete in this genome)
(1) L-Aspartate <=> 4-Phospho-L-aspartate. ATP + L-Aspartate <=> ADP + 4-Phospho-L-aspartate (R00480, EC 2.7.2.4). Catalysed by bifunctional aspartokinase / homoserine dehydrogenase 1: HIB_01470.
(2) 4-Phospho-L-aspartate <=> L-Aspartate 4-semialdehyde. L-Aspartate 4-semialdehyde + Orthophosphate + NADP+ <=> 4-Phospho-L-aspartate + NADPH + H+ (R02291, EC 1.2.1.11). Catalysed by aspartate-semialdehyde dehydrogenase: HIB_07740.
(3) L-Aspartate 4-semialdehyde <=> L-Homoserine. L-Homoserine + NAD+ <=> L-Aspartate 4-semialdehyde + NADH + H+ (R01773, EC 1.1.1.3). Catalysed by bifunctional aspartokinase / homoserine dehydrogenase 1: HIB_01470. Alternatively: L-Homoserine + NADP+ <=> L-Aspartate 4-semialdehyde + NADPH + H+ (R01775, EC 1.1.1.3). Catalysed by bifunctional aspartokinase / homoserine dehydrogenase 1: HIB_01470.
(4) L-Homoserine <=> O-Phospho-L-homoserine. ATP + L-Homoserine <=> ADP + O-Phospho-L-homoserine (R01771, EC 2.7.1.39). Catalysed by homoserine kinase: HIB_01460.
(5) O-Phospho-L-homoserine <=> L-Threonine. O-Phospho-L-homoserine + H2O <=> L-Threonine + Orthophosphate (R01466, EC 4.2.3.1). Catalysed by threonine synthase: HIB_01450.

## Leucine biosynthesis, 2-oxoisovalerate => 2-oxoisocaproate (module M00432, complete in this genome)
(1) 3-Methyl-2-oxobutanoic acid + Acetyl-CoA <=> alpha-Isopropylmalate. alpha-Isopropylmalate + CoA <=> Acetyl-CoA + 3-Methyl-2-oxobutanoic acid + H2O (R01213, EC 2.3.3.13). Catalysed by 2-isopropylmalate synthase: HIB_11260.
(2) alpha-Isopropylmalate <=> (2R,3S)-3-Isopropylmalate. alpha-Isopropylmalate <=> 2-Isopropylmaleate + H2O (R03968, EC 4.2.1.33). Catalysed by 3-isopropylmalate/(R)-2-methylmalate dehydratase large subunit: HIB_11280; 3-isopropylmalate/(R)-2-methylmalate dehydratase small subunit: HIB_11290. Then: (2R,3S)-3-Isopropylmalate <=> 2-Isopropylmaleate + H2O (R04001, EC 4.2.1.33). Catalysed by 3-isopropylmalate/(R)-2-methylmalate dehydratase large subunit: HIB_11280; 3-isopropylmalate/(R)-2-methylmalate dehydratase small subunit: HIB_11290.
(3) (2R,3S)-3-Isopropylmalate => 4-Methyl-2-oxopentanoate. (2R,3S)-3-Isopropylmalate + NAD+ <=> (2S)-2-Isopropyl-3-oxosuccinate + NADH + H+ (R04426, EC 1.1.1.85). Catalysed by 3-isopropylmalate dehydrogenase: HIB_11270. Then: 4-Methyl-2-oxopentanoate + CO2 <=> (2S)-2-Isopropyl-3-oxosuccinate (R01652). Non-enzymatic.

## Cysteine biosynthesis, serine => cysteine (module M00021, complete in this genome)
(1) L-Serine <=> O-Acetyl-L-serine. L-Serine + Acetyl-CoA <=> O-Acetyl-L-serine + CoA (R00586, EC 2.3.1.30). Catalysed by serine O-acetyltransferase: HIB_07340.
(2) O-Acetyl-L-serine + Hydrogen sulfide <=> L-Cysteine. O-Acetyl-L-serine + Hydrogen sulfide <=> L-Cysteine + Acetate (R00897, EC 2.5.1.47). Catalysed by cysteine synthase: HIB_12610.

## Riboflavin biosynthesis, plants and bacteria, GTP => riboflavin/FMN/FAD (module M00125, partly present)
(1) GTP <=> 2,5-Diamino-6-(5-phospho-D-ribosylamino)pyrimidin-4(3H)-one. GTP + 4 H2O <=> Formate + 2,5-Diamino-6-(5-phospho-D-ribosylamino)pyrimidin-4(3H)-one + 2 Orthophosphate (R00425, EC 3.5.4.25). Catalysed by GTP cyclohydrolase II: HIB_02640.
(2) 2,5-Diamino-6-(5-phospho-D-ribosylamino)pyrimidin-4(3H)-one <=> 5-Amino-6-(5'-phosphoribosylamino)uracil. 2,5-Diamino-6-(5-phospho-D-ribosylamino)pyrimidin-4(3H)-one + H2O <=> 5-Amino-6-(5'-phosphoribosylamino)uracil + Ammonia (R03459, EC 3.5.4.26). Catalysed by diaminohydroxyphosphoribosylaminopyrimidine deaminase / 5-amino-6-(5-phosphoribosylamino)uracil reductase: HIB_10820.
(3) 5-Amino-6-(5'-phosphoribosylamino)uracil <=> 5-Amino-6-(5'-phospho-D-ribitylamino)uracil. 5-Amino-6-(5'-phospho-D-ribitylamino)uracil + NADP+ <=> 5-Amino-6-(5'-phosphoribosylamino)uracil + NADPH + H+ (R03458, EC 1.1.1.193). Catalysed by diaminohydroxyphosphoribosylaminopyrimidine deaminase / 5-amino-6-(5-phosphoribosylamino)uracil reductase: HIB_10820.
(4) 5-Amino-6-(5'-phospho-D-ribitylamino)uracil <=> 5-Amino-6-(1-D-ribitylamino)uracil. Reaction R07280. No gene is listed for this step.
(5) New starting compound: D-Ribulose 5-phosphate <=> L-3,4-Dihydroxybutan-2-one 4-phosphate. D-Ribulose 5-phosphate <=> L-3,4-Dihydroxybutan-2-one 4-phosphate + Formate (R07281, EC 4.1.99.12). Catalysed by 3,4-dihydroxy 2-butanone 4-phosphate synthase: HIB_08950.
(6) 5-Amino-6-(1-D-ribitylamino)uracil + L-3,4-Dihydroxybutan-2-one 4-phosphate <=> 6,7-Dimethyl-8-(D-ribityl)lumazine. 5-Amino-6-(1-D-ribitylamino)uracil + L-3,4-Dihydroxybutan-2-one 4-phosphate <=> 6,7-Dimethyl-8-(D-ribityl)lumazine + 2 H2O + Orthophosphate (R04457, EC 2.5.1.78). Catalysed by 6,7-dimethyl-8-ribityllumazine synthase: HIB_14580.
(7) 6,7-Dimethyl-8-(D-ribityl)lumazine <=> Riboflavin. 2 6,7-Dimethyl-8-(D-ribityl)lumazine <=> Riboflavin + 5-Amino-6-(1-D-ribitylamino)uracil (R00066, EC 2.5.1.9). Catalysed by riboflavin synthase: HIB_17930.
(8) Riboflavin <=> FMN. ATP + Riboflavin <=> ADP + FMN (R00549, EC 2.7.1.26). Catalysed by riboflavin kinase / FMN adenylyltransferase: HIB_11020.
(9) FMN <=> FAD. ATP + FMN <=> Diphosphate + FAD (R00161, EC 2.7.7.2). Catalysed by riboflavin kinase / FMN adenylyltransferase: HIB_11020.

## Menaquinone biosynthesis, chorismate (+ polyprenyl-PP) => menaquinol (module M00116, partly present)
(1) Chorismate <=> Isochorismate (R01717, EC 5.4.4.2). Catalysed by menaquinone-specific isochorismate synthase: HIB_04020.
(2) Isochorismate <=> 2-Succinyl-5-enolpyruvyl-6-hydroxy-3-cyclohexene-1-carboxylate. Isochorismate + 2-Oxoglutarate <=> 2-Succinyl-5-enolpyruvyl-6-hydroxy-3-cyclohexene-1-carboxylate + CO2 (R08165, EC 2.2.1.9). Catalysed by 2-succinyl-5-enolpyruvyl-6-hydroxy-3-cyclohexene-1-carboxylate synthase: HIB_04010.
(3) 2-Succinyl-5-enolpyruvyl-6-hydroxy-3-cyclohexene-1-carboxylate <=> (1R,6R)-6-Hydroxy-2-succinylcyclohexa-2,4-diene-1-carboxylate. 2-Succinyl-5-enolpyruvyl-6-hydroxy-3-cyclohexene-1-carboxylate <=> (1R,6R)-6-Hydroxy-2-succinylcyclohexa-2,4-diene-1-carboxylate + Pyruvate (R08166, EC 4.2.99.20). Catalysed by 2-succinyl-6-hydroxy-2,4-cyclohexadiene-1-carboxylate synthase: HIB_04000.
(4) (1R,6R)-6-Hydroxy-2-succinylcyclohexa-2,4-diene-1-carboxylate <=> 2-Succinylbenzoate. 2-Succinylbenzoate + H2O <=> (1R,6R)-6-Hydroxy-2-succinylcyclohexa-2,4-diene-1-carboxylate (R04031, EC 4.2.1.113). Catalysed by o-succinylbenzoate synthase: HIB_11070.
(5) 2-Succinylbenzoate <=> 2-Succinylbenzoyl-CoA. ATP + 2-Succinylbenzoate + CoA <=> AMP + Diphosphate + 2-Succinylbenzoyl-CoA (R04030, EC 6.2.1.26). Catalysed by o-succinylbenzoate---CoA ligase: HIB_02460.
(6) 2-Succinylbenzoyl-CoA <=> 1,4-Dihydroxy-2-naphthoyl-CoA. 2-Succinylbenzoyl-CoA <=> 1,4-Dihydroxy-2-naphthoyl-CoA + H2O (R07263, EC 4.1.3.36). Catalysed by naphthoate synthase: HIB_11060.
(7) 1,4-Dihydroxy-2-naphthoyl-CoA <=> 1,4-Dihydroxy-2-naphthoate. 1,4-Dihydroxy-2-naphthoyl-CoA + H2O <=> 1,4-Dihydroxy-2-naphthoate + CoA (R07262, EC 3.1.2.28). Catalysed by 1,4-dihydroxy-2-naphthoyl-CoA hydrolase: HIB_13190.
(8) 1,4-Dihydroxy-2-naphthoate + all-trans-Polyprenyl diphosphate <=> Demethylmenaquinol. all-trans-Polyprenyl diphosphate + 1,4-Dihydroxy-2-naphthoate <=> Demethylmenaquinol + Diphosphate + CO2 (R10757, EC 2.5.1.74). Catalysed by 1,4-dihydroxy-2-naphthoate polyprenyltransferase: HIB_06350.
(9) Demethylmenaquinol <=> Menaquinol. Reaction R09736. No gene is listed for this step.

## C5 isoprenoid biosynthesis, non-mevalonate pathway (module M00096, partly present)
(1) D-Glyceraldehyde 3-phosphate + Pyruvate <=> 1-Deoxy-D-xylulose 5-phosphate. Pyruvate + D-Glyceraldehyde 3-phosphate <=> 1-Deoxy-D-xylulose 5-phosphate + CO2 (R05636, EC 2.2.1.7). Catalysed by 1-deoxy-D-xylulose-5-phosphate synthase: HIB_16460.
(2) 1-Deoxy-D-xylulose 5-phosphate <=> 2-C-Methyl-D-erythritol 4-phosphate. 2-C-Methyl-D-erythritol 4-phosphate + NADP+ <=> 1-Deoxy-D-xylulose 5-phosphate + NADPH + H+ (R05688, EC 1.1.1.267). Catalysed by 1-deoxy-D-xylulose-5-phosphate reductoisomerase: HIB_09400.
(3) 2-C-Methyl-D-erythritol 4-phosphate <=> 4-(Cytidine 5'-diphospho)-2-C-methyl-D-erythritol. 2-C-Methyl-D-erythritol 4-phosphate + CTP <=> 4-(Cytidine 5'-diphospho)-2-C-methyl-D-erythritol + Diphosphate (R05633, EC 2.7.7.60). Catalysed by 2-C-methyl-D-erythritol 4-phosphate cytidylyltransferase: HIB_08020.
(4) 4-(Cytidine 5'-diphospho)-2-C-methyl-D-erythritol <=> 2-Phospho-4-(cytidine 5'-diphospho)-2-C-methyl-D-erythritol. 4-(Cytidine 5'-diphospho)-2-C-methyl-D-erythritol + ATP <=> 2-Phospho-4-(cytidine 5'-diphospho)-2-C-methyl-D-erythritol + ADP (R05634, EC 2.7.1.148). Catalysed by 4-diphosphocytidyl-2-C-methyl-D-erythritol kinase: HIB_17880.
(5) 2-Phospho-4-(cytidine 5'-diphospho)-2-C-methyl-D-erythritol <=> 2-C-Methyl-D-erythritol 2,4-cyclodiphosphate. 2-Phospho-4-(cytidine 5'-diphospho)-2-C-methyl-D-erythritol <=> 2-C-Methyl-D-erythritol 2,4-cyclodiphosphate + CMP (R05637, EC 4.6.1.12). Catalysed by 2-C-methyl-D-erythritol 2,4-cyclodiphosphate synthase: HIB_08010.
(6) 2-C-Methyl-D-erythritol 2,4-cyclodiphosphate <=> 1-Hydroxy-2-methyl-2-butenyl 4-diphosphate. 2-C-Methyl-D-erythritol 2,4-cyclodiphosphate + 2 Reduced ferredoxin <=> 1-Hydroxy-2-methyl-2-butenyl 4-diphosphate + H2O + 2 Oxidized ferredoxin (R08689, EC 1.17.7.1). Catalysed by (E)-4-hydroxy-3-methylbut-2-enyl-diphosphate synthase: HIB_04790. Alternatively: 1-Hydroxy-2-methyl-2-butenyl 4-diphosphate + H2O + Oxidized flavodoxin <=> 2-C-Methyl-D-erythritol 2,4-cyclodiphosphate + Reduced flavodoxin (R10859, EC 1.17.7.3). Catalysed by (E)-4-hydroxy-3-methylbut-2-enyl-diphosphate synthase: HIB_04790.
(7) 1-Hydroxy-2-methyl-2-butenyl 4-diphosphate <=> Isopentenyl diphosphate. 1-Hydroxy-2-methyl-2-butenyl 4-diphosphate + 2 Reduced ferredoxin + 2 H+ <=> Isopentenyl diphosphate + 2 Oxidized ferredoxin + H2O (R05884, EC 1.17.7.4). Catalysed by 4-hydroxy-3-methylbut-2-en-1-yl diphosphate reductase: HIB_11450.
(8) Isopentenyl diphosphate <=> Dimethylallyl diphosphate. Reaction R01123. No gene is listed for this step.

## Lysine biosynthesis, DAP aminotransferase pathway, aspartate => lysine (module M00527, partly present)
(1) L-Aspartate <=> 4-Phospho-L-aspartate. Reaction R00480 (HIB_01470), as in step 1 of module M00018.
(2) 4-Phospho-L-aspartate <=> L-Aspartate 4-semialdehyde. Reaction R02291 (HIB_07740), as in step 2 of module M00018.
(3) L-Aspartate 4-semialdehyde <=> (2S,4S)-4-Hydroxy-2,3,4,5-tetrahydrodipicolinate. L-Aspartate 4-semialdehyde + Pyruvate <=> (2S,4S)-4-Hydroxy-2,3,4,5-tetrahydrodipicolinate + H2O (R10147, EC 4.3.3.7). Catalysed by 4-hydroxy-tetrahydrodipicolinate synthase: HIB_03140.
(4) (2S,4S)-4-Hydroxy-2,3,4,5-tetrahydrodipicolinate <=> 2,3,4,5-Tetrahydrodipicolinate. 2,3,4,5-Tetrahydrodipicolinate + NAD+ + H2O <=> (2S,4S)-4-Hydroxy-2,3,4,5-tetrahydrodipicolinate + NADH + H+ (R04198, EC 1.17.1.8). Catalysed by 4-hydroxy-tetrahydrodipicolinate reductase: HIB_14630. Alternatively: 2,3,4,5-Tetrahydrodipicolinate + NADP+ + H2O <=> (2S,4S)-4-Hydroxy-2,3,4,5-tetrahydrodipicolinate + NADPH + H+ (R04199, EC 1.17.1.8). Catalysed by 4-hydroxy-tetrahydrodipicolinate reductase: HIB_14630.
(5) 2,3,4,5-Tetrahydrodipicolinate <=> LL-2,6-Diaminoheptanedioate. Reaction R07613. No gene is listed for this step.
(6) LL-2,6-Diaminoheptanedioate <=> meso-2,6-Diaminoheptanedioate (R02735, EC 5.1.1.7). Catalysed by diaminopimelate epimerase: HIB_08820.
(7) meso-2,6-Diaminoheptanedioate <=> L-Lysine. meso-2,6-Diaminoheptanedioate <=> L-Lysine + CO2 (R00451, EC 4.1.1.20). Catalysed by diaminopimelate decarboxylase: HIB_08580.

## Ornithine-ammonia cycle (module M00978, partly present)
(1) Ammonia <=> L-Glutamine. ATP + L-Glutamate + Ammonia <=> ADP + Orthophosphate + L-Glutamine (R00253, EC 6.3.1.2). Catalysed by glutamine synthetase: HIB_09980.
(2) L-Glutamine <=> Carbamoyl phosphate. Reaction R00575. No gene is listed for this step.
(3) Carbamoyl phosphate <=> L-Citrulline. Carbamoyl phosphate + L-Ornithine <=> Orthophosphate + L-Citrulline (R01398, EC 2.1.3.3). Catalysed by ornithine carbamoyltransferase: HIB_07230.
(4) L-Citrulline <=> N-(L-Arginino)succinate. ATP + L-Citrulline + L-Aspartate <=> AMP + Diphosphate + N-(L-Arginino)succinate (R01954, EC 6.3.4.5). Catalysed by argininosuccinate synthase: HIB_19010.
(5) N-(L-Arginino)succinate <=> L-Arginine. N-(L-Arginino)succinate <=> Fumarate + L-Arginine (R01086, EC 4.3.2.1). Catalysed by argininosuccinate lyase: HIB_09440.
(6) L-Arginine <=> CO2 + Ammonia. Reaction R13308. No gene is listed for this step.

## Phenylalanine biosynthesis, chorismate => phenylpyruvate => phenylalanine (module M00024, partly present)
(1) Chorismate <=> Prephenate (R01715, EC 5.4.99.5). Catalysed by chorismate mutase / prephenate dehydratase: HIB_13020; chorismate mutase / prephenate dehydrogenase: HIB_14460.
(2) Prephenate <=> Phenylpyruvate. Prephenate <=> Phenylpyruvate + H2O + CO2 (R01373, EC 4.2.1.51). Catalysed by chorismate mutase / prephenate dehydratase: HIB_13020.
(3) Phenylpyruvate <=> L-Phenylalanine. L-Phenylalanine + 2-Oxoglutarate <=> Phenylpyruvate + L-Glutamate (R00694, EC 2.6.1.1, 2.6.1.9). Catalysed by aspartate aminotransferase: HIB_17970; histidinol-phosphate aminotransferase: HIB_06000, HIB_13230.

## Trehalose biosynthesis, D-glucose-1P => trehalose (module M00565, partly present)
(1) D-Glucose 1-phosphate <=> ADP-glucose. ATP + D-Glucose 1-phosphate <=> Diphosphate + ADP-glucose (R00948, EC 2.7.7.27). Catalysed by glucose-1-phosphate adenylyltransferase: HIB_15280.
(2) ADP-glucose <=> Amylose. ADP-glucose + Amylose <=> ADP + Amylose (R02421, EC 2.4.1.21). Catalysed by starch synthase: HIB_15290.
(3) Amylose <=> Starch (R02110, EC 2.4.1.18). Catalysed by 1,4-alpha-glucan branching enzyme: HIB_15260.
(4) Starch <=> Maltodextrin. Reaction R11261. No gene is listed for this step.
(5) Maltodextrin <=> 1-alpha-D-[(1->4)-alpha-D-Glucosyl](n-1)-alpha-D-glucopyranoside. Reaction R01824. No gene is listed for this step.
(6) 1-alpha-D-[(1->4)-alpha-D-Glucosyl](n-1)-alpha-D-glucopyranoside <=> alpha,alpha-Trehalose. Reaction R11256. No gene is listed for this step.

## C10-C20 isoprenoid biosynthesis, bacteria (module M00364, partly present)
(1) Dimethylallyl diphosphate + Isopentenyl diphosphate <=> Geranyl diphosphate. Dimethylallyl diphosphate + Isopentenyl diphosphate <=> Diphosphate + Geranyl diphosphate (R01658, EC 2.5.1.1). Catalysed by farnesyl diphosphate synthase: HIB_16450.
(2) Geranyl diphosphate + Isopentenyl diphosphate <=> trans,trans-Farnesyl diphosphate. Geranyl diphosphate + Isopentenyl diphosphate <=> Diphosphate + trans,trans-Farnesyl diphosphate (R02003, EC 2.5.1.10). Catalysed by farnesyl diphosphate synthase: HIB_16450.
(3) trans,trans-Farnesyl diphosphate + Isopentenyl diphosphate <=> Geranylgeranyl diphosphate. Reaction R02061. No gene is listed for this step.

## Further reactions
  Acetyl-CoA <=> Acetoacetyl-CoA. 2 Acetyl-CoA <=> CoA + Acetoacetyl-CoA (R00238, EC 2.3.1.9). Catalysed by acetyl-CoA C-acetyltransferase: HIB_09020.
  L-Glutamate <=> L-Glutamyl-tRNA(Glu). tRNA(Glu) + L-Glutamate + ATP <=> L-Glutamyl-tRNA(Glu) + Diphosphate + AMP (R05578, EC 6.1.1.17). Catalysed by glutamyl-tRNA synthetase: HIB_03930.
  Protoporphyrin <=> Heme. Protoporphyrin + Fe2+ <=> Heme + 2 H+ (R00310, EC 4.98.1.1). Catalysed by protoporphyrin/coproporphyrin ferrochelatase: HIB_13180.
  2-Phosphoglycolate <=> Glycolate. 2-Phosphoglycolate + H2O <=> Glycolate + Orthophosphate (R01334, EC 3.1.3.18). Catalysed by phosphoglycolate phosphatase: HIB_06900.
  Hydrogen peroxide <=> Oxygen. 2 Hydrogen peroxide <=> Oxygen + 2 H2O (R00009, EC 1.11.1.6). Catalysed by catalase: HIB_10660.
  Glycine <=> L-Serine. 5,10-Methylenetetrahydrofolate + Glycine + H2O <=> Tetrahydrofolate + L-Serine (R00945, EC 2.1.2.1). Catalysed by glycine hydroxymethyltransferase: HIB_10220.
  Hydroxypyruvate <=> D-Glycerate. D-Glycerate + NAD+ <=> Hydroxypyruvate + NADH + H+ (R01388, EC 1.1.1.29). Catalysed by glycerate dehydrogenase: HIB_17140.
  Glycine <=> Ammonia. Glycine + Tetrahydrofolate + NAD+ <=> 5,10-Methylenetetrahydrofolate + Ammonia + CO2 + NADH + H+ (R01221, EC 1.4.1.27). Catalysed by dihydrolipoyl dehydrogenase: HIB_13890.
  D-Fructose 6-phosphate <=> D-Mannose 6-phosphate. D-Mannose 6-phosphate <=> D-Fructose 6-phosphate (R00772, EC 5.3.1.8). Catalysed by mannose-6-phosphate isomerase: HIB_18880.
  D-Mannose 6-phosphate <=> D-Mannose 1-phosphate (R01818, EC 5.4.2.8). Catalysed by phosphomannomutase: HIB_08740.
  Uroporphyrinogen III <=> Precorrin 2. 2 S-Adenosyl-L-methionine + Uroporphyrinogen III <=> 2 S-Adenosyl-L-homocysteine + Precorrin 2 (R03194, EC 2.1.1.107). Catalysed by uroporphyrin-III C-methyltransferase: HIB_07310.
  Anthraniloyl-CoA <=> 2-Methylquinolin-4-ol. Anthraniloyl-CoA + 2 Malonyl-CoA <=> 2-Methylquinolin-4-ol + 3 CO2 + 3 CoA (R12049, EC 2.3.1.-). Catalysed by acyl carrier protein: HIB_02070.
  Indoleglycerol phosphate <=> Indole. Indoleglycerol phosphate <=> Indole + D-Glyceraldehyde 3-phosphate (R02340, EC 4.2.1.20). Catalysed by tryptophan synthase alpha chain: HIB_16360; tryptophan synthase beta chain: HIB_16350.
